# Cardiolipin Biosynthesis CL(14:0/18:3(9Z,12Z,15Z)/20:0/20:1(11Z)) (SMP0096902, PW097925)

Organism: Drosophila melanogaster
Category: Metabolite Pathway / Metabolic

## Summary
Cardiolipin (CL) is an important component of the inner mitochondrial membrane where it constitutes about 20% of the total lipid composition. It is essential for the optimal function of numerous enzymes that are involved in mitochondrial energy metabolism (Wikipedia). Cardiolipin biosynthesis occurs mainly in the mitochondria, but there also exists an alternative synthesis route for CDP-diacylglycerol that takes place in the endoplasmic reticulum. This second route may supplement this pathway. All membrane-localized enzymes are coloured dark green in the image. First, dihydroxyacetone phosphate (or glycerone phosphate) from glycolysis is used by the cytosolic enzyme glycerol-3-phosphate dehydrogenase [NAD(+)] to synthesize sn-glycerol 3-phosphate. Second, the mitochondrial outer membrane enzyme glycerol-3-phosphate acyltransferase esterifies an acyl-group to the sn-1 position of sn-glycerol 3-phosphate to form 1-acyl-sn-glycerol 3-phosphate (lysophosphatidic acid or LPA). Third, the enzyme 1-acyl-sn-glycerol-3-phosphate acyltransferase converts LPA into phosphatidic acid (PA or 1,2-diacyl-sn-glycerol 3-phosphate) by esterifying an acyl-group to the sn-2 position of the glycerol backbone. PA is then transferred to the inner mitochondrial membrane to continue cardiolipin synthesis. Fourth, magnesium-dependent phosphatidate cytidylyltransferase catalyzes the conversion of PA into CDP-diacylglycerol. Fifth, CDP-diacylglycerol--glycerol-3-phosphate 3-phosphatidyltransferase synthesizes phosphatidylglycerophosphate (PGP). Sixth, phosphatidylglycerophosphatase and protein-tyrosine phosphatase dephosphorylates PGP to form phosphatidylglycerol (PG). Last, cardiolipin synthase catalyzes the synthesis of cardiolipin by transferring a phosphatidyl group from a second CDP-diacylglycerol to PG. It requires a divalent metal cation cofactor.

## Reactions
1. NADH + Dihydroxyacetone phosphate + Hydrogen Ion => NAD + Glycerol 3-phosphate; enzyme: Glycerol-3-phosphate dehydrogenase [NAD(+)], cytoplasmic (Gpdh)
2. Tetradecanoyl-CoA + Glycerol 3-phosphate => Coenzyme A + LPA(14:0/0:0); enzyme: BcDNA.GH07066 (mino)
3. alpha-Linolenoyl-CoA + LPA(14:0/0:0) => Coenzyme A + PA(14:0/18:3(9Z,12Z,15Z)); enzyme: 1-acyl-sn-glycerol-3-phosphate acyltransferase (Agpat1)
4. Transport: PA(14:0/18:3(9Z,12Z,15Z)) [Mitochondrial Outer Membrane] => PA(14:0/18:3(9Z,12Z,15Z)) [Mitochondrial Inner Membrane]
5. Cytidine triphosphate + PA(14:0/18:3(9Z,12Z,15Z)) => CDP-DG(14:0/18:3(9Z,12Z,15Z)) + Pyrophosphate; enzyme: Phosphatidate cytidylyltransferase (CdsA-RA); EC 2.7.7.41
6. CDP-DG(14:0/18:3(9Z,12Z,15Z)) + Glycerol 3-phosphate => Cytidine monophosphate + PGP(14:0/18:3(9Z,12Z,15Z)); enzyme: CDP-diacylglycerol--glycerol-3-phosphate 3-phosphatidyltransferase (PL D); EC 2.7.8.5
7. Water + PGP(14:0/18:3(9Z,12Z,15Z)) => PG(14:0/18:3(9Z,12Z,15Z)) + Phosphate; enzyme: Phosphatidylglycerophosphatase and protein-tyrosine phosphatase 1 (PTPMT1)
8. CDP-DG(20:0/20:1(11Z)) + PG(14:0/18:3(9Z,12Z,15Z)) => Cytidine monophosphate + CL(14:0/18:3(9Z,12Z,15Z)/20:0/20:1(11Z)); enzyme: Probable cardiolipin synthase (CMP-forming) (CLS)

## Linked pathways
Glycolysis via Dihydroxyacetone phosphate

## Proteins
Phosphatidate cytidylyltransferase (CdsA-RA, B6IDT4); BcDNA.GH07066 (mino, Q9Y137); 1-acyl-sn-glycerol-3-phosphate acyltransferase (Agpat1, Q9VYJ4); Glycerol-3-phosphate dehydrogenase [NAD(+)], cytoplasmic (Gpdh, Q9VML0); CDP-diacylglycerol--glycerol-3-phosphate 3-phosphatidyltransferase (PL D, Q9VE36); Phosphatidylglycerophosphatase and protein-tyrosine phosphatase 1 (PTPMT1, Q9VCI6); Probable cardiolipin synthase (CMP-forming) (CLS, Q9VBN4)

## Metabolites
CDP-DG(14:0/18:3(9Z,12Z,15Z)); CDP-DG(20:0/20:1(11Z)); CL(14:0/18:3(9Z,12Z,15Z)/20:0/20:1(11Z)); Coenzyme A; Cytidine monophosphate; Cytidine triphosphate; Dihydroxyacetone phosphate; Glycerol 3-phosphate; Hydrogen Ion; LPA(14:0/0:0); NAD; NADH; PA(14:0/18:3(9Z,12Z,15Z)); PG(14:0/18:3(9Z,12Z,15Z)); PGP(14:0/18:3(9Z,12Z,15Z)); Phosphate; Pyrophosphate; Tetradecanoyl-CoA; Water; alpha-Linolenoyl-CoA

## References
PMID 21676256, PMID 22409430, PMID 21985965, PMID 10731132, PMID 12537568, PMID 12537572